One subsystem of gapseq_com (YunliEricHsieh/IMIC), a genome-scale metabolic model of an organism or community that the file does not name: 14 reactions and 19 genes.
The model file names no subsystems; reactions are grouped by the subsystem or pathway that their identifiers have in BiGG, VMH, KEGG or MetaCyc, so a group may be only a fragment of its pathway.

- L-Malate-c0 + NAD-c0 -> H+-c0 + NADH-c0 + Oxaloacetate-c0 in the c 8. (S)-malate:NAD+ oxidoreductase, encoded by HLX50_22355.
- H+-c0 + NADH-c0 + Oxaloacetate-c0 -> L-Malate-c0 + NAD-c0 in the c 8. (S)-malate:NAD+ oxidoreductase, encoded by HLX50_10420.
- L-Malate-c0 + ATP-c0 + CoA-c0 -> ADP-c0 + Malyl-CoA-c0 + Phosphate-c0 in the c 8. (S)-Malate:CoA ligase (ADP-forming), encoded by HLX50_08615.
- CO2-c0 + Phosphoenolpyruvate-c0 + H2O-c0 -> H+-c0 + Oxaloacetate-c0 + Phosphate-c0 in the c 8. phosphate:oxaloacetate carboxy-lyase (adding phosphate;phosphoenolpyruvate-forming), encoded by HLX50_11725.
- 2-Phospho-D-glycerate-c0 -> Phosphoenolpyruvate-c0 + H2O-c0 in the c 8. 2-phospho-D-glycerate hydro-lyase (phosphoenolpyruvate-forming), encoded by HLX50_07105 or HLX50_07185 or HLX50_07970 or HLX50_16125 or HLX50_19530 or HLX50_20155 or HLX50_22685 or HLX50_23205.
- Phosphoenolpyruvate-c0 + H2O-c0 -> 2-Phospho-D-glycerate-c0 in the c 8. 2-phospho-D-glycerate hydro-lyase (phosphoenolpyruvate-forming), encoded by HLX50_21315.
- 2-Phospho-D-glycerate-c0 -> 3-Phosphoglycerate-c0 in the c 8. 2-Phospho-D-glycerate 2,3-phosphomutase, encoded by HLX50_19700.
- 3-Phosphoglycerate-c0 -> 2-Phospho-D-glycerate-c0 in the c 8. 2-Phospho-D-glycerate 2,3-phosphomutase, encoded by HLX50_07790.
- 5-10-Methylenetetrahydrofolate-c0 + Glycine-c0 + H2O-c0 -> Tetrahydrofolate-c0 + L-Serine-c0 in the c 8. 5,10-Methylenetetrahydrofolate:glycine hydroxymethyltransferase, encoded by HLX50_22930.
- Tetrahydrofolate-c0 + L-Serine-c0 -> 5-10-Methylenetetrahydrofolate-c0 + Glycine-c0 + H2O-c0 in the c 8. 5,10-Methylenetetrahydrofolate:glycine hydroxymethyltransferase, encoded by HLX50_20750.
- DPG-c0 + H2O-c0 -> 2 H+-c0 + 3-Phosphoglycerate-c0 + Phosphate-c0 in the c 8. 2,3-bisphospho-D-glycerate 2-phosphohydrolase, encoded by HLX50_19700.
- Phosphoenol-4-deoxy-3-tetrulosonate-c0 + H2O-c0 -> 3-Phospho-D-erythronate-c0 in the c 8. 3-Phospho-D-erythronate hydro-lyase, no gene assigned.
- 3-Phospho-D-erythronate-c0 -> Phosphoenol-4-deoxy-3-tetrulosonate-c0 + H2O-c0 in the c 8. 3-Phospho-D-erythronate hydro-lyase, encoded by HLX50_11745.
- H4MPT-c0 + L-Serine-c0 -> 5,10-Methylenetetrahydromethanopterin-c0 + Glycine-c0 + H2O-c0 in the c 8. 5,10-methylenetetrahydromethanopterin:glycine hydroxymethyltransferase, encoded by HLX50_20120.

Subsystem: formaldehyde assimilation I (serine pathway)